Cardiolipin Biosynthesis CL(i-13:0/14:0/18:0/22:0) (SMP0231365, PW233108)

Organism: Homo sapiens
Category: Metabolite Pathway / Metabolic

Summary
Cardiolipin (CL) is an important component of the inner mitochondrial membrane where it constitutes about 20% of the total lipid composition. It is essential for the optimal function of numerous enzymes that are involved in mitochondrial energy metabolism (Wikipedia). Cardiolipin biosynthesis occurs mainly in the mitochondria, but there also exists an alternative synthesis route for CDP-diacylglycerol that takes place in the endoplasmic reticulum. This second route may supplement this pathway. All membrane-localized enzymes are coloured dark green in the image. First, dihydroxyacetone phosphate (or glycerone phosphate) from glycolysis is used by the cytosolic enzyme glycerol-3-phosphate dehydrogenase [NAD(+)] to synthesize sn-glycerol 3-phosphate. Second, the mitochondrial outer membrane enzyme glycerol-3-phosphate acyltransferase esterifies an acyl-group to the sn-1 position of sn-glycerol 3-phosphate to form 1-acyl-sn-glycerol 3-phosphate (lysophosphatidic acid or LPA). Third, the enzyme 1-acyl-sn-glycerol-3-phosphate acyltransferase converts LPA into phosphatidic acid (PA or 1,2-diacyl-sn-glycerol 3-phosphate) by esterifying an acyl-group to the sn-2 position of the glycerol backbone. PA is then transferred to the inner mitochondrial membrane to continue cardiolipin synthesis. Fourth, magnesium-dependent phosphatidate cytidylyltransferase catalyzes the conversion of PA into CDP-diacylglycerol. Fifth, CDP-diacylglycerol--glycerol-3-phosphate 3-phosphatidyltransferase synthesizes phosphatidylglycerophosphate (PGP). Sixth, phosphatidylglycerophosphatase and protein-tyrosine phosphatase dephosphorylates PGP to form phosphatidylglycerol (PG). Last, cardiolipin synthase catalyzes the synthesis of cardiolipin by transferring a phosphatidyl group from a second CDP-diacylglycerol to PG. It requires a divalent metal cation cofactor.

Reactions among these elements
1. Dihydroxyacetone phosphate + NADH => Glycerol 3-phosphate + NAD; catalyst: Glycerol-3-phosphate dehydrogenase [NAD(+)], cytoplasmic (GPD1)
2. Isotridecanoyl-CoA + Glycerol 3-phosphate => Coenzyme A + LysoPA(i-13:0/0:0); catalyst: Glycerol-3-phosphate acyltransferase (GPAM)

Proteins
Glycerol-3-phosphate dehydrogenase [NAD(+)], cytoplasmic (GPD1, P21695); 1-Acyl-sn-glycerol-3-phosphate acyltransferase epsilon (AGPAT5, Q9NUQ2); Phosphatidate cytidylyltransferase 2 (CDS2, O95674); CDP-diacylglycerol--glycerol-3-phosphate 3-phosphatidyltransferase, mitochondrial (PGS1, Q32NB8); Phosphatidylglycerophosphatase and protein-tyrosine phosphatase 1 (PTPMT1, Q8WUK0); Cardiolipin synthase (CRLS1, Q9UJA2); Glycerol-3-phosphate acyltransferase

Genes in the diagram
GPAM

Metabolites
CDP-DG(18:0/22:0); Coenzyme A; Cytidine monophosphate; Cytidine triphosphate; Dihydroxyacetone phosphate; Glycerol 3-phosphate; Hydrogen Ion; Isotridecanoyl-CoA; LysoPA(i-13:0/0:0); NAD; NADH; PG(16:0/16:0); Phosphate; Pyrophosphate; Tetradecanoyl-CoA ; Water

References
PMID 16678169, PMID 21173190, PMID 22409430, PMID 18238778, PMID 24549054, PMID 7772607, PMID 14702039, PMID 17974005